One subsystem of Path2Models BMID000000140692, a genome-scale metabolic model of Ignicoccus hospitalis (strain KIN4/I / DSM 18386 / JCM 14125): 2 reactions and 3 genes.
The model assigns no subsystems; reactions are grouped by the KEGG pathway of their KEGG reaction, so a group may be only a fragment of its pathway. Arrows are two-way because the pipeline did not curate directions.

reaction | equation | compartment | EC | gene rule | PMID
L-tyrosine:2-oxoglutarate aminotransferase | 2-oxoglutarate + L-tyrosine zwitterion <=> 3-(4-hydroxyphenyl)pyruvate + L-glutamate | intracellular | 2.6.1.1, 2.6.1.5, 2.6.1.57, 2.6.1.9 | IGNI_RS02100 or IGNI_RS06885 | -
Prephenate:NAD+ oxidoreductase(decarboxylating) | prephenate + NAD(+) <=> NADH(2-) + CO(2) + 3-(4-hydroxyphenyl)pyruvate | intracellular | 1.3.1.12, 1.3.1.43, 1.3.1.52 | IGNI_RS04600 | -

Subsystem: Novobiocin biosynthesis